# Microbial metabolism in diverse environments - Acidovorax temperans (part 2 of 2)
KEGG pathway atem01120
Organism: Acidovorax temperans (Prokaryotes > Bacteria > Betaproteobacteria > Acidovorax)
Genes are placed on KEGG's reference pathway by orthology. The organism may not use every step.

[Further reactions]
* (S)-4-Amino-5-oxopentanoate <=> 5-Aminolevulinate. 5-Aminolevulinate <=> (S)-4-Amino-5-oxopentanoate (R02272, EC 5.4.3.8). Catalysed by glutamate-1-semialdehyde 2,1-aminomutase: hemL (PQV96_16270).
* 5-Aminolevulinate <=> Porphobilinogen. 2 5-Aminolevulinate <=> Porphobilinogen + 2 H2O (R00036, EC 4.2.1.24). Catalysed by porphobilinogen synthase: hemB (PQV96_19220).
* Porphobilinogen <=> Hydroxymethylbilane. 4 Porphobilinogen + H2O <=> Hydroxymethylbilane + 4 Ammonia (R00084, EC 2.5.1.61). Catalysed by hydroxymethylbilane synthase: hemC (PQV96_13170).
* Hydroxymethylbilane <=> Uroporphyrinogen III. Hydroxymethylbilane <=> Uroporphyrinogen III + H2O (R03165, EC 4.2.1.75). Catalysed by uroporphyrinogen-III synthase: PQV96_13175.
* Uroporphyrinogen III <=> Precorrin 2. 2 S-Adenosyl-L-methionine + Uroporphyrinogen III <=> 2 S-Adenosyl-L-homocysteine + Precorrin 2 (R03194, EC 2.1.1.107). Catalysed by uroporphyrin-III C-methyltransferase: cobA (PQV96_01050), cobA (PQV96_12775); uroporphyrin-III C-methyltransferase: PQV96_13180.
* Isocitrate <=> Glyoxylate. Isocitrate <=> Succinate + Glyoxylate (R00479, EC 4.1.3.1). Catalysed by isocitrate/methylisocitrate lyase: aceA.
* 3-Phospho-D-glycerate <=> 3-Phosphonooxypyruvate. 3-Phospho-D-glycerate + NAD+ <=> 3-Phosphonooxypyruvate + NADH + H+ (R01513, EC 1.1.1.95). Catalysed by D-3-phosphoglycerate dehydrogenase / 2-oxoglutarate reductase: PQV96_09275, serA (PQV96_16345).
* D-Ribose 5-phosphate <=> 5-Phospho-alpha-D-ribose 1-diphosphate. ATP + D-Ribose 5-phosphate <=> AMP + 5-Phospho-alpha-D-ribose 1-diphosphate (R01049, EC 2.7.6.1). Catalysed by ribose-phosphate pyrophosphokinase: PQV96_02120, PQV96_15055.
* Delta1-Piperideine-2-carboxylate <=> L-Pipecolate. L-Pipecolate + NAD+ <=> Delta1-Piperideine-2-carboxylate + NADH + H+ (R02201, EC 1.5.1.1). Catalysed by 1-piperideine-2-carboxylate/1-pyrroline-2-carboxylate reductase [NAD(P)H]: PQV96_19515.
* L-Serine <=> O-Acetyl-L-serine. L-Serine + Acetyl-CoA <=> O-Acetyl-L-serine + CoA (R00586, EC 2.3.1.30). Catalysed by serine O-acetyltransferase: cysE (PQV96_12845).
* Hydrogen sulfide + O-Acetyl-L-serine <=> Acetate + L-Cysteine. O-Acetyl-L-serine + Hydrogen sulfide <=> L-Cysteine + Acetate (R00897, EC 2.5.1.47). Catalysed by cysteine synthase: PQV96_04620.
* L-Serine <=> 5,10-Methylenetetrahydromethanopterin. L-Serine + 5,6,7,8-Tetrahydromethanopterin <=> 5,10-Methylenetetrahydromethanopterin + Glycine + H2O (R09099, EC 2.1.2.1). Catalysed by glycine hydroxymethyltransferase: PQV96_05455.
* 2-Phospho-D-glycerate <=> 3-Phospho-D-glycerate (R01518, EC 5.4.2.11). Catalysed by 2,3-bisphosphoglycerate-dependent phosphoglycerate mutase: gpmA (PQV96_15360); 2,3-bisphosphoglycerate-dependent phosphoglycerate mutase: PQV96_15125, PQV96_17930.
* alpha-D-Glucose 6-phosphate <=> beta-D-Fructose 6-phosphate (R02740, EC 5.3.1.9). Catalysed by glucose-6-phosphate isomerase: pgi.
* 4-Maleylacetoacetate <=> 4-Fumarylacetoacetate (R03181, EC 5.2.1.2). Catalysed by maleylacetoacetate isomerase: maiA (PQV96_09685).
* 3-Fumarylpyruvate <=> Fumarate + Pyruvate. 3-Fumarylpyruvate + H2O <=> Fumarate + Pyruvate (R01085, EC 3.7.1.20). Catalysed by fumarylpyruvate hydrolase: PQV96_09695.
* 4-Hydroxybenzoate <=> Phenol. 4-Hydroxybenzoate <=> Phenol + CO2 (R01238, EC 4.1.1.61). Catalysed by flavin prenyltransferase: PQV96_00655.
* 3,4-Dihydroxybenzoate <=> 4-Carboxy-2-hydroxymuconate semialdehyde. 3,4-Dihydroxybenzoate + Oxygen <=> 4-Carboxy-2-hydroxymuconate semialdehyde (R01632, EC 1.13.11.8). Catalysed by protocatechuate 4,5-dioxygenase, alpha chain: ligA (PQV96_01120); protocatechuate 4,5-dioxygenase, beta chain: PQV96_01125.
* Formate <=> CO2. Formate + NAD+ <=> H+ + CO2 + NADH (R00519, EC 1.17.1.9). Catalysed by formate dehydrogenase major subunit: PQV96_14095, PQV96_14125; formate dehydrogenase iron-sulfur subunit: fdh3B (PQV96_14090); formate dehydrogenase subunit gamma: PQV96_14080; formate dehydrogenase beta subunit: PQV96_14130.
* 4-Hydroxybenzoate <=> 3,4-Dihydroxybenzoate. 4-Hydroxybenzoate + Oxygen + NADPH + H+ <=> 3,4-Dihydroxybenzoate + NADP+ + H2O (R01298, EC 1.14.13.2). Catalysed by p-hydroxybenzoate 3-monooxygenase: pobA (PQV96_16285).
* S-(Hydroxymethyl)glutathione <=> S-Formylglutathione. S-(Hydroxymethyl)glutathione + NAD+ <=> S-Formylglutathione + NADH + H+ (R06983, EC 1.1.1.284). Catalysed by S-(hydroxymethyl)glutathione dehydrogenase / alcohol dehydrogenase: PQV96_12495.
* S-Formylglutathione <=> Formate. S-Formylglutathione + H2O <=> Formate + Glutathione (R00527, EC 3.1.2.12). Catalysed by S-formylglutathione hydrolase: fghA (PQV96_12500).
* D-Gluconic acid <=> 6-Phospho-D-gluconate. ATP + D-Gluconic acid <=> ADP + 6-Phospho-D-gluconate (R01737, EC 2.7.1.12). Catalysed by gluconokinase: PQV96_12710.
* D-Gluconic acid <=> 2-Keto-D-gluconic acid. D-Gluconic acid + NADP+ <=> 2-Keto-D-gluconic acid + NADPH + H+ (R01739, EC 1.1.1.215). Catalysed by glyoxylate/hydroxypyruvate/2-ketogluconate reductase: PQV96_10530.
* L-Aspartate 4-semialdehyde <=> (2S,4S)-4-Hydroxy-2,3,4,5-tetrahydrodipicolinate. L-Aspartate 4-semialdehyde + Pyruvate <=> (2S,4S)-4-Hydroxy-2,3,4,5-tetrahydrodipicolinate + H2O (R10147, EC 4.3.3.7). Catalysed by 4-hydroxy-tetrahydrodipicolinate synthase: dapA (PQV96_04840).
* 2-Hydroxy-5-carboxymethylmuconate semialdehyde <=> 5-Carboxymethyl-2-hydroxymuconate. 2-Hydroxy-5-carboxymethylmuconate semialdehyde + NADP+ + H2O <=> 5-Carboxymethyl-2-hydroxymuconate + NADPH + H+ (R04419, EC 1.1.1.312). Catalysed by 2-hydroxy-4-carboxymuconate semialdehyde hemiacetal dehydrogenase: PQV96_01130.
* Pimeloyl-CoA <=> 6-Carboxyhex-2-enoyl-CoA. Pimeloyl-CoA + NAD+ <=> 6-Carboxyhex-2-enoyl-CoA + NADH + H+ (R05311, EC 1.3.1.62). Catalysed by pimeloyl-CoA dehydrogenase large subunit: PQV96_16995; pimeloyl-CoA dehydrogenase small subunit: PQV96_16990.
* 3-Hydroxypimeloyl-CoA <=> 3-Oxopimeloyl-CoA. 3-Hydroxypimeloyl-CoA + NAD+ <=> 3-Oxopimeloyl-CoA + NADH + H+ (R05305, EC 1.1.1.35). Catalysed by 3-hydroxyacyl-CoA dehydrogenase: PQV96_11880, PQV96_17005, PQV96_17555.
* 3-Oxopimeloyl-CoA <=> Glutaryl-CoA. 3-Oxopimeloyl-CoA + CoA <=> Glutaryl-CoA + Acetyl-CoA (R05586, EC 2.3.1.16). Catalysed by acetyl-CoA acyltransferase: PQV96_11875, PQV96_17000, PQV96_07015, PQV96_17545.
* Xanthine <=> Urate. Xanthine + NAD+ + H2O <=> Urate + NADH + H+ (R02103, EC 1.17.1.4). Catalysed by xanthine dehydrogenase small subunit: xdhA (PQV96_13785); xanthine dehydrogenase large subunit: xdhB (PQV96_13790).
* 5-Hydroxyisourate <=> 5-Hydroxy-2-oxo-4-ureido-2,5-dihydro-1H-imidazole-5-carboxylate. 5-Hydroxyisourate + H2O <=> 5-Hydroxy-2-oxo-4-ureido-2,5-dihydro-1H-imidazole-5-carboxylate (R06601, EC 3.5.2.17). Catalysed by 5-hydroxyisourate hydrolase: uraH (PQV96_13830).
* (S)-Allantoin <=> Allantoate. (S)-Allantoin + H2O <=> Allantoate (R02425, EC 3.5.2.5). Catalysed by allantoinase: puuE (PQV96_13875).
* Urea <=> HCO3- + Ammonia. Urea + 2 H2O <=> HCO3- + 2 Ammonia (R13420, EC 3.5.1.5). Catalysed by urease subunit alpha: ureC (PQV96_03665); urease subunit beta: PQV96_03670; urease subunit gamma: PQV96_03680.
* Ammonia <=> L-Glutamine. ATP + L-Glutamate + Ammonia <=> ADP + Orthophosphate + L-Glutamine (R00253, EC 6.3.1.2). Catalysed by glutamine synthetase: glnA (PQV96_05315).
* Acrylic acid <=> Acrylamide. Acrylic acid + Ammonia <=> Acrylamide + H2O (R05551, EC 3.5.1.4). Catalysed by amidase: PQV96_03695.
* Sulfite <=> Sulfate. Sulfite + H2O + 2 Ferricytochrome c <=> Sulfate + 2 Ferrocytochrome c + 2 H+ (R00528, EC 1.8.2.1). Catalysed by sulfite dehydrogenase (cytochrome) subunit A: PQV96_19475.
* Sulfite <=> Sulfate. Sulfite + Oxygen + H2O <=> Sulfate + Hydrogen peroxide (R00533, EC 1.8.3.1). Catalysed by sulfite oxidase: PQV96_02635.
* Thiosulfate <=> Sulfite. Thiosulfate + Cyanide ion <=> Sulfite + Thiocyanate (R01931, EC 2.8.1.1). Catalysed by thiosulfate/3-mercaptopyruvate sulfurtransferase: PQV96_13125.
* Parapyruvate <=> Pyruvate. Parapyruvate <=> 2 Pyruvate (R00008, EC 4.1.3.17). Catalysed by 4-hydroxy-4-methyl-2-oxoglutarate aldolase: ligK (PQV96_01105).
* D-Glucose 1-phosphate <=> UDP-glucose. UTP + D-Glucose 1-phosphate <=> Diphosphate + UDP-glucose (R00289, EC 2.7.7.9). Catalysed by UTP--glucose-1-phosphate uridylyltransferase: galU (PQV96_06150).
* 4-Carboxy-4-hydroxy-2-oxoadipate <=> Pyruvate + Oxaloacetate. 4-Carboxy-4-hydroxy-2-oxoadipate <=> Oxaloacetate + Pyruvate (R00350, EC 4.1.3.17). Catalysed by 4-hydroxy-4-methyl-2-oxoglutarate aldolase: ligK.
* O-Phospho-L-serine <=> L-Serine. O-Phospho-L-serine + H2O <=> L-Serine + Orthophosphate (R00582, EC 3.1.3.3). Catalysed by phosphoserine phosphatase: serB (PQV96_12290).
* (R)-Lactate <=> Pyruvate. (R)-Lactate + NAD+ <=> Pyruvate + NADH + H+ (R00704, EC 1.1.1.28). Catalysed by D-lactate dehydrogenase (quinone): dld (PQV96_17500), dld (PQV96_20335); D-lactate dehydrogenase: PQV96_02135.
* Ethanol <=> Acetaldehyde. Ethanol + NAD+ <=> Acetaldehyde + NADH + H+ (R00754, EC 1.1.1.1). Catalysed by S-(hydroxymethyl)glutathione dehydrogenase / alcohol dehydrogenase: PQV96_12495; alcohol dehydrogenase, propanol-preferring: PQV96_11860; alcohol dehydrogenase: yiaY (PQV96_00545).
* D-Fructose 1-phosphate <=> Glycerone phosphate. D-Fructose 1-phosphate <=> Glycerone phosphate + D-Glyceraldehyde (R02568, EC 4.1.2.13). Catalysed by fructose-bisphosphate aldolase, class II: fba.
* alpha-D-Glucose <=> beta-D-Glucose (R01602, EC 5.1.3.3). Catalysed by aldose 1-epimerase: PQV96_04180.
* beta-D-Glucose <=> beta-D-Glucose 6-phosphate. ATP + beta-D-Glucose <=> ADP + beta-D-Glucose 6-phosphate (R01600, EC 2.7.1.2). Catalysed by glucokinase: PQV96_16905.
* alpha-D-Glucose <=> alpha-D-Glucose 6-phosphate. ATP + alpha-D-Glucose <=> ADP + alpha-D-Glucose 6-phosphate (R01786, EC 2.7.1.2). Catalysed by glucokinase: PQV96_16905.
* Butanal <=> Butanoyl-CoA. Butanal + CoA + NAD+ <=> Butanoyl-CoA + NADH + H+ (R01172, EC 1.2.1.10). Catalysed by acetaldehyde dehydrogenase: PQV96_18675.
* Butanoyl-CoA <=> Crotonoyl-CoA. Butanoyl-CoA + FAD <=> FADH2 + Crotonoyl-CoA (R01175, EC 1.3.8.1). Catalysed by butyryl-CoA dehydrogenase: PQV96_03280.
* Pyridoxamine <=> Pyridoxal. Pyridoxamine + H2O + Oxygen <=> Pyridoxal + Ammonia + Hydrogen peroxide (R01710, EC 1.4.3.5). Catalysed by pyridoxamine 5'-phosphate oxidase: pdxH (PQV96_09800).
* Pyridoxine <=> Pyridoxal. Pyridoxine + Oxygen <=> Pyridoxal + Hydrogen peroxide (R01711, EC 1.4.3.5). Catalysed by pyridoxamine 5'-phosphate oxidase: pdxH.
* L-Homoserine <=> O-Phospho-L-homoserine. ATP + L-Homoserine <=> ADP + O-Phospho-L-homoserine (R01771, EC 2.7.1.39). Catalysed by homoserine kinase type II: PQV96_15300.
* O-Phospho-L-homoserine <=> L-Threonine. O-Phospho-L-homoserine + H2O <=> L-Threonine + Orthophosphate (R01466, EC 4.2.3.1). Catalysed by threonine synthase: thrC (PQV96_15650).
* L-Threonine <=> Glycine. L-Threonine <=> Glycine + Acetaldehyde (R00751, EC 4.1.2.48). Catalysed by threonine aldolase: ltaE (PQV96_18520).
* L-Homoserine <=> L-Aspartate 4-semialdehyde. L-Homoserine + NAD+ <=> L-Aspartate 4-semialdehyde + NADH + H+ (R01773, EC 1.1.1.3). Catalysed by homoserine dehydrogenase: PQV96_15660, PQV96_21055.
* L-Homoserine <=> L-Aspartate 4-semialdehyde. L-Homoserine + NADP+ <=> L-Aspartate 4-semialdehyde + NADPH + H+ (R01775, EC 1.1.1.3). Catalysed by homoserine dehydrogenase: PQV96_15660, PQV96_21055.
* L-Homoserine <=> O-Succinyl-L-homoserine. Succinyl-CoA + L-Homoserine <=> CoA + O-Succinyl-L-homoserine (R01777, EC 2.3.1.46). Catalysed by homoserine O-acetyltransferase/O-succinyltransferase: PQV96_00705.
* (4R,7R)-4-Isopropenyl-7-methyl-2-oxo-oxepanone <=> (3R)-6-Hydroxy-3-isopropenyl-heptanoate. (4R,7R)-4-Isopropenyl-7-methyl-2-oxo-oxepanone + H2O <=> (3R)-6-Hydroxy-3-isopropenyl-heptanoate (R06390, EC 3.1.1.83). Catalysed by epsilon-lactone hydrolase: PQV96_11840.
* Cyclohexanone <=> epsilon-Caprolactone. Cyclohexanone + Oxygen + NADPH + H+ <=> epsilon-Caprolactone + NADP+ + H2O (R02231, EC 1.14.13.22). Catalysed by cyclohexanone monooxygenase: PQV96_11845.
* epsilon-Caprolactone <=> 6-Hydroxyhexanoic acid. epsilon-Caprolactone + H2O <=> 6-Hydroxyhexanoic acid (R03751, EC 3.1.1.83). Catalysed by epsilon-lactone hydrolase: PQV96_11840.
* 6-Hydroxyhexanoic acid <=> Adipate semialdehyde. 6-Hydroxyhexanoic acid + NAD+ <=> Adipate semialdehyde + NADH + H+ (R05283, EC 1.1.1.258). Catalysed by 6-hydroxyhexanoate dehydrogenase: PQV96_11860.
* N-Succinyl-LL-2,6-diaminoheptanedioate <=> LL-2,6-Diaminoheptanedioate. N-Succinyl-LL-2,6-diaminoheptanedioate + H2O <=> Succinate + LL-2,6-Diaminoheptanedioate (R02734, EC 3.5.1.18). Catalysed by succinyl-diaminopimelate desuccinylase: dapE (PQV96_09155).
* LL-2,6-Diaminoheptanedioate <=> meso-2,6-Diaminoheptanedioate (R02735, EC 5.1.1.7). Catalysed by diaminopimelate epimerase: dapF (PQV96_17300).
* meso-2,6-Diaminoheptanedioate <=> L-Lysine. meso-2,6-Diaminoheptanedioate <=> L-Lysine + CO2 (R00451, EC 4.1.1.20). Catalysed by diaminopimelate decarboxylase: lysA (PQV96_15385).
* 2-Hydroxycyclohexan-1-one <=> 1-Oxa-2-oxo-3-hydroxycycloheptane. NADPH + 2-Hydroxycyclohexan-1-one + H+ + Oxygen <=> NADP+ + 1-Oxa-2-oxo-3-hydroxycycloheptane + H2O (R06622, EC 1.14.13.22). Catalysed by cyclohexanone monooxygenase: PQV96_11845.
* 2-Carboxy-2,5-dihydro-5-oxofuran-2-acetate <=> 2-Oxo-2,3-dihydrofuran-5-acetate. 2-Carboxy-2,5-dihydro-5-oxofuran-2-acetate <=> 2-Oxo-2,3-dihydrofuran-5-acetate + CO2 (R03470, EC 4.1.1.44). Catalysed by 4-carboxymuconolactone decarboxylase: PQV96_11185.
* 3-Hydroxy-3-(4-methylpent-3-en-1-yl)glutaryl-CoA <=> 7-Methyl-3-oxo-6-octenoyl-CoA. 3-Hydroxy-3-(4-methylpent-3-en-1-yl)glutaryl-CoA <=> 7-Methyl-3-oxo-6-octenoyl-CoA + Acetate (R08090, EC 4.1.3.4). Catalysed by hydroxymethylglutaryl-CoA lyase: PQV96_03365, PQV96_05075, PQV96_05885, PQV96_18290.
* 7-Methyl-3-oxo-6-octenoyl-CoA <=> 5-Methylhex-4-enoyl-CoA + Acetyl-CoA. 7-Methyl-3-oxo-6-octenoyl-CoA + CoA <=> 5-Methylhex-4-enoyl-CoA + Acetyl-CoA (R08091, EC 2.3.1.16). Catalysed by acetyl-CoA acyltransferase: PQV96_11875, PQV96_17000, PQV96_07015, PQV96_17545.
* (2E)-5-Methylhexa-2,4-dienoyl-CoA <=> 3-Hydroxy-5-methylhex-4-enoyl-CoA. (2E)-5-Methylhexa-2,4-dienoyl-CoA + H2O <=> 3-Hydroxy-5-methylhex-4-enoyl-CoA (R08093, EC 4.2.1.17). Catalysed by enoyl-CoA hydratase: PQV96_15260.
* 5-Methyl-3-oxo-4-hexenoyl-CoA <=> 3-Methylcrotonyl-CoA. 5-Methyl-3-oxo-4-hexenoyl-CoA + CoA <=> 3-Methylcrotonyl-CoA + Acetyl-CoA (R08095, EC 2.3.1.16). Catalysed by acetyl-CoA acyltransferase: PQV96_11875, PQV96_17000, PQV96_07015, PQV96_17545.
* (S)-4-Hydroxymandelate <=> 4-Hydroxyphenylglyoxylate. (S)-4-Hydroxymandelate + Acceptor <=> 4-Hydroxyphenylglyoxylate + Reduced acceptor (R04160, EC 1.1.99.31). Catalysed by (S)-mandelate dehydrogenase: PQV96_14425.
* O-Phospho-L-serine <=> 3-Phosphonooxypyruvate. O-Phospho-L-serine + 2-Oxoglutarate <=> 3-Phosphonooxypyruvate + L-Glutamate (R04173, EC 2.6.1.52). Catalysed by phosphoserine aminotransferase: serC (PQV96_08400).
* 2,3,4,5-Tetrahydrodipicolinate <=> (2S,4S)-4-Hydroxy-2,3,4,5-tetrahydrodipicolinate. 2,3,4,5-Tetrahydrodipicolinate + NAD+ + H2O <=> (2S,4S)-4-Hydroxy-2,3,4,5-tetrahydrodipicolinate + NADH + H+ (R04198, EC 1.17.1.8). Catalysed by 4-hydroxy-tetrahydrodipicolinate reductase: dapB (PQV96_01345).
* 2,3,4,5-Tetrahydrodipicolinate <=> (2S,4S)-4-Hydroxy-2,3,4,5-tetrahydrodipicolinate. 2,3,4,5-Tetrahydrodipicolinate + NADP+ + H2O <=> (2S,4S)-4-Hydroxy-2,3,4,5-tetrahydrodipicolinate + NADPH + H+ (R04199, EC 1.17.1.8). Catalysed by 4-hydroxy-tetrahydrodipicolinate reductase: dapB.
* 3-Chloro-cis,cis-muconate <=> Protoanemonin. 3-Chloro-cis,cis-muconate <=> Protoanemonin + Hydrochloric acid + CO2 (R05390, EC 5.5.1.1). Catalysed by muconate cycloisomerase: PQV96_10465.
* Protoanemonin <=> cis-Acetylacrylate. Protoanemonin + H2O <=> cis-Acetylacrylate (R05510, EC 3.1.1.45). Catalysed by carboxymethylenebutenolidase: PQV96_19245.
* 2-Hydroxy-2-hydropyrone-4,6-dicarboxylate <=> 2-Pyrone-4,6-dicarboxylate. 2-Hydroxy-2-hydropyrone-4,6-dicarboxylate + NAD+ <=> 2-Pyrone-4,6-dicarboxylate + NADH + H+ (R04278, EC 1.1.1.312). Catalysed by 2-hydroxy-4-carboxymuconate semialdehyde hemiacetal dehydrogenase: PQV96_01130.
* 2-Pyrone-4,6-dicarboxylate <=> (1E)-4-Oxobut-1-ene-1,2,4-tricarboxylate. 2-Pyrone-4,6-dicarboxylate + H2O <=> (1E)-4-Oxobut-1-ene-1,2,4-tricarboxylate (R04277, EC 3.1.1.57). Catalysed by 2-pyrone-4,6-dicarboxylate lactonase: PQV96_01115.
* 2-Hydroxy-2-hydropyrone-4,6-dicarboxylate <=> 2-Pyrone-4,6-dicarboxylate. 2-Hydroxy-2-hydropyrone-4,6-dicarboxylate + NADP+ <=> 2-Pyrone-4,6-dicarboxylate + NADPH + H+ (R04279, EC 1.1.1.312). Catalysed by 2-hydroxy-4-carboxymuconate semialdehyde hemiacetal dehydrogenase: PQV96_01130.
* 2,3,4,5-Tetrahydrodipicolinate <=> N-Succinyl-2-L-amino-6-oxoheptanedioate. Succinyl-CoA + 2,3,4,5-Tetrahydrodipicolinate + H2O <=> CoA + N-Succinyl-2-L-amino-6-oxoheptanedioate (R04365, EC 2.3.1.117). Catalysed by 2,3,4,5-tetrahydropyridine-2,6-dicarboxylate N-succinyltransferase: dapD (PQV96_09145).
* N-Succinyl-LL-2,6-diaminoheptanedioate <=> N-Succinyl-2-L-amino-6-oxoheptanedioate. N-Succinyl-LL-2,6-diaminoheptanedioate + 2-Oxoglutarate <=> N-Succinyl-2-L-amino-6-oxoheptanedioate + L-Glutamate (R04475, EC 2.6.1.17). Catalysed by acetylornithine/N-succinyldiaminopimelate aminotransferase: PQV96_13595; N-succinyldiaminopimelate aminotransferase: dapC (PQV96_09140).
* 4-Carboxy-4-hydroxy-2-oxoadipate <=> (1E,3E)-4-Hydroxybuta-1,3-diene-1,2,4-tricarboxylate. 4-Carboxy-4-hydroxy-2-oxoadipate <=> (1E)-4-Oxobut-1-ene-1,2,4-tricarboxylate + H2O (R04478, EC 4.2.1.83). Catalysed by 4-oxalmesaconate hydratase: PQV96_01100.
* cis-4-Carboxymethylenebut-2-en-4-olide <=> 2-Maleylacetate. cis-4-Carboxymethylenebut-2-en-4-olide + H2O <=> 2-Maleylacetate (R03893, EC 3.1.1.45). Catalysed by carboxymethylenebutenolidase: PQV96_19245.
* Chloroacetaldehyde <=> Chloroacetic acid. Chloroacetaldehyde + NAD+ + H2O <=> Chloroacetic acid + NADH + H+ (R05286, EC 1.2.1.3). Catalysed by aldehyde dehydrogenase (NAD+): PQV96_10345.
* Chloroacetic acid <=> Glycolate. Chloroacetic acid + H2O <=> Glycolate + Hydrochloric acid (R05287, EC 3.8.1.2). Catalysed by 2-haloacid dehalogenase: PQV96_20030.
* 4-Methylmuconolactone <=> 3-Methyl-cis,cis-hexadienedioate (R05300, EC 5.5.1.1). Catalysed by muconate cycloisomerase: PQV96_10465.
* trans-3-Chloro-2-propene-1-ol <=> trans-3-Chloroallyl aldehyde. trans-3-Chloro-2-propene-1-ol + NAD+ <=> trans-3-Chloroallyl aldehyde + NADH + H+ (R05233, EC 1.1.1.1). Catalysed by S-(hydroxymethyl)glutathione dehydrogenase / alcohol dehydrogenase: PQV96_12495; alcohol dehydrogenase, propanol-preferring: PQV96_11860; alcohol dehydrogenase: yiaY.
* trans-3-Chloroallyl aldehyde <=> trans-3-Chloroacrylic acid. trans-3-Chloroallyl aldehyde + H2O <=> trans-3-Chloroacrylic acid + 2 H+ (R05237, EC 1.2.1.3). Catalysed by aldehyde dehydrogenase (NAD+): PQV96_10345.
* cis-3-Chloro-2-propene-1-ol <=> cis-3-Chloroallyl aldehyde. cis-3-Chloro-2-propene-1-ol + NAD+ <=> cis-3-Chloroallyl aldehyde + NADH + H+ (R05234, EC 1.1.1.1). Catalysed by S-(hydroxymethyl)glutathione dehydrogenase / alcohol dehydrogenase: PQV96_12495; alcohol dehydrogenase, propanol-preferring: PQV96_11860; alcohol dehydrogenase: yiaY.
* cis-3-Chloroallyl aldehyde <=> cis-3-Chloroacrylic acid. cis-3-Chloroallyl aldehyde + H2O <=> cis-3-Chloroacrylic acid + 2 H+ (R05238, EC 1.2.1.3). Catalysed by aldehyde dehydrogenase (NAD+): PQV96_10345.
* Styrene-cis-2,3-dihydrodiol <=> 3-Vinylcatechol. Styrene-cis-2,3-dihydrodiol + NAD+ <=> 3-Vinylcatechol + NADH + H+ (R05354, EC 1.3.1.19). Catalysed by cis-1,2-dihydrobenzene-1,2-diol/chlorobenzene dihydrodiol dehydrogenase: bphB.
* Benzoylacetyl-CoA <=> Benzoyl-CoA. Benzoylacetyl-CoA + CoA <=> Benzoyl-CoA + Acetyl-CoA (R05506, EC 2.3.1.16). Catalysed by acetyl-CoA acyltransferase: PQV96_11875, PQV96_17000, PQV96_07015, PQV96_17545.
* Phenylpropanoate <=> cis-3-(Carboxy-ethyl)-3,5-cyclo-hexadiene-1,2-diol. Phenylpropanoate + Oxygen + NADH + H+ <=> cis-3-(Carboxy-ethyl)-3,5-cyclo-hexadiene-1,2-diol + NAD+ (R06782, EC 1.14.12.19). Catalysed by 3-phenylpropionate/trans-cinnamate dioxygenase ferredoxin reductase component: PQV96_06870.
* Trichloroethene <=> Formate. Trichloroethene + Oxygen + 2 H2O + NADH + H+ <=> 2 Formate + 3 Hydrochloric acid + NAD+ (R09152, EC 1.14.12.11). Catalysed by benzene/toluene/chlorobenzene dioxygenase subunit alpha: PQV96_18710; benzene/toluene/chlorobenzene dioxygenase subunit beta: PQV96_18705; benzene/toluene/chlorobenzene dioxygenase ferredoxin component: PQV96_18700; benzene/toluene/chlorobenzene dioxygenase ferredoxin reductase component: PQV96_18695.
* cis-2-Chloro-4-carboxymethylenebut-2-en-1,4-olide <=> 2-Chloromaleylacetate. cis-2-Chloro-4-carboxymethylenebut-2-en-1,4-olide + H2O <=> 2-Chloromaleylacetate (R05511, EC 3.1.1.45). Catalysed by carboxymethylenebutenolidase: PQV96_19245.
* Chlorobenzene <=> 3-Chloro-cis-1,2-dihydroxycyclohexa-3,5-diene. Chlorobenzene + Oxygen + NADH + H+ <=> 3-Chloro-cis-1,2-dihydroxycyclohexa-3,5-diene + NAD+ (R06856, EC 1.14.12.26). Catalysed by benzene/toluene/chlorobenzene dioxygenase subunit alpha: PQV96_18710; benzene/toluene/chlorobenzene dioxygenase subunit beta: PQV96_18705; benzene/toluene/chlorobenzene dioxygenase ferredoxin component: PQV96_18700; benzene/toluene/chlorobenzene dioxygenase ferredoxin reductase component: PQV96_18695.
* 3-Chloro-cis-1,2-dihydroxycyclohexa-3,5-diene <=> 3-Chlorocatechol. 3-Chloro-cis-1,2-dihydroxycyclohexa-3,5-diene + NAD+ <=> 3-Chlorocatechol + NADH + H+ (R06857, EC 1.3.1.119). Catalysed by cis-1,2-dihydrobenzene-1,2-diol/chlorobenzene dihydrodiol dehydrogenase: bphB.
* trans-4-Carboxymethylenebut-2-en-4-olide <=> 2-Maleylacetate. trans-4-Carboxymethylenebut-2-en-4-olide + H2O <=> 2-Maleylacetate (R06838, EC 3.1.1.45). Catalysed by carboxymethylenebutenolidase: PQV96_19245.
* (4S,7R)-4-Isopropenyl-7-methyl-2-oxo-oxepanone <=> (3S)-6-Hydroxy-3-isopropenyl-heptanoate. (4S,7R)-4-Isopropenyl-7-methyl-2-oxo-oxepanone + H2O <=> (3S)-6-Hydroxy-3-isopropenyl-heptanoate (R06392, EC 3.1.1.83). Catalysed by epsilon-lactone hydrolase: PQV96_11840.
* 1,2,4-Trichlorobenzene <=> 3,4,6-Trichloro-cis-1,2-dihydroxycyclohexa-3,5-diene. 1,2,4-Trichlorobenzene + NADH + H+ + Oxygen <=> 3,4,6-Trichloro-cis-1,2-dihydroxycyclohexa-3,5-diene + NAD+ (R06831, EC 1.14.12.26). Catalysed by benzene/toluene/chlorobenzene dioxygenase subunit alpha: PQV96_18710; benzene/toluene/chlorobenzene dioxygenase subunit beta: PQV96_18705; benzene/toluene/chlorobenzene dioxygenase ferredoxin component: PQV96_18700; benzene/toluene/chlorobenzene dioxygenase ferredoxin reductase component: PQV96_18695.
* 3,4,6-Trichloro-cis-1,2-dihydroxycyclohexa-3,5-diene <=> 3,4,6-Trichlorocatechol. 3,4,6-Trichloro-cis-1,2-dihydroxycyclohexa-3,5-diene + NAD+ <=> 3,4,6-Trichlorocatechol + NADH + H+ (R06832, EC 1.3.1.119). Catalysed by cis-1,2-dihydrobenzene-1,2-diol/chlorobenzene dihydrodiol dehydrogenase: bphB.
* 2,5-Dichloro-carboxymethylenebut-2-en-4-olide <=> 2,5-Dichloro-4-oxohex-2-enedioate. 2,5-Dichloro-carboxymethylenebut-2-en-4-olide + H2O <=> 2,5-Dichloro-4-oxohex-2-enedioate (R06835, EC 3.1.1.45). Catalysed by carboxymethylenebutenolidase: PQV96_19245.
* 1,4-Dichlorobenzene <=> 3,6-Dichloro-cis-1,2-dihydroxycyclohexa-3,5-diene. 1,4-Dichlorobenzene + Oxygen + NADH + H+ <=> 3,6-Dichloro-cis-1,2-dihydroxycyclohexa-3,5-diene + NAD+ (R05429, EC 1.14.12.26). Catalysed by benzene/toluene/chlorobenzene dioxygenase subunit alpha: PQV96_18710; benzene/toluene/chlorobenzene dioxygenase subunit beta: PQV96_18705; benzene/toluene/chlorobenzene dioxygenase ferredoxin component: PQV96_18700; benzene/toluene/chlorobenzene dioxygenase ferredoxin reductase component: PQV96_18695.
* 3,6-Dichloro-cis-1,2-dihydroxycyclohexa-3,5-diene <=> 3,6-Dichlorocatechol. 3,6-Dichloro-cis-1,2-dihydroxycyclohexa-3,5-diene + NAD+ <=> 3,6-Dichlorocatechol + NADH + H+ (R05397, EC 1.3.1.119). Catalysed by cis-1,2-dihydrobenzene-1,2-diol/chlorobenzene dihydrodiol dehydrogenase: bphB.
* 1-Hydroxymethylnaphthalene <=> 1-Naphthaldehyde. 1-Hydroxymethylnaphthalene + NAD+ <=> 1-Naphthaldehyde + NADH + H+ (R06917, EC 1.1.1.1). Catalysed by S-(hydroxymethyl)glutathione dehydrogenase / alcohol dehydrogenase: PQV96_12495; alcohol dehydrogenase, propanol-preferring: PQV96_11860; alcohol dehydrogenase: yiaY.
* (2-Naphthyl)methanol <=> 2-Naphthaldehyde. (2-Naphthyl)methanol + NAD+ <=> 2-Naphthaldehyde + NADH + H+ (R06927, EC 1.1.1.1). Catalysed by S-(hydroxymethyl)glutathione dehydrogenase / alcohol dehydrogenase: PQV96_12495; alcohol dehydrogenase, propanol-preferring: PQV96_11860; alcohol dehydrogenase: yiaY.
* 2-Phenylacetamide <=> Phenylacetic acid. 2-Phenylacetamide + H2O <=> Phenylacetic acid + Ammonia (R02540, EC 3.5.1.4). Catalysed by amidase: PQV96_03695.
* (S)-Mandelate <=> alpha-Oxo-benzeneacetic acid. (S)-Mandelate + FMN <=> alpha-Oxo-benzeneacetic acid + Reduced FMN (R07664, EC 1.1.99.31). Catalysed by (S)-mandelate dehydrogenase: PQV96_14425.
* 1,2-Dihydrophthalic acid <=> Phthalate. 1,2-Dihydrophthalic acid + NAD+ <=> Phthalate + NADH + H+ (R07703, EC 1.3.1.19). Catalysed by cis-1,2-dihydrobenzene-1,2-diol/chlorobenzene dihydrodiol dehydrogenase: bphB.
* Benzamide <=> Benzoate. Benzamide + H2O <=> Benzoate + Ammonia (R05590, EC 3.5.1.4). Catalysed by amidase: PQV96_03695.
* Trinitrotoluene <=> 4-Hydroxylamino-2,6-dinitrotoluene. Trinitrotoluene + 2 NADPH + 2 H+ <=> 4-Hydroxylamino-2,6-dinitrotoluene + 2 NADP+ + H2O (R08014, EC 1.-.-.-). Catalysed by N-ethylmaleimide reductase: PQV96_07885, PQV96_14040, PQV96_20850.
* 2,4-Diamino-6-nitrotoluene <=> 2,4-Diamino-6-hydroxylaminotoluene (R08034, EC 1.12.99.6). Catalysed by hydrogenase large subunit: PQV96_21845; hydrogenase small subunit: PQV96_21840; uptake hydrogenase small subunit: PQV96_21945; uptake hydrogenase large subunit: PQV96_21950.
* Trinitrotoluene <=> 4-Hydroxylamino-2,6-dinitrotoluene. Trinitrotoluene + 2 NADH + 2 H+ <=> 4-Hydroxylamino-2,6-dinitrotoluene + 2 NAD+ + H2O (R08017, EC 1.-.-.-). Catalysed by N-ethylmaleimide reductase: PQV96_07885, PQV96_14040, PQV96_20850.
* Trinitrotoluene <=> 2-Hydroxylamino-4,6-dinitrotoluene. Trinitrotoluene + 2 NADH + 2 H+ <=> 2-Hydroxylamino-4,6-dinitrotoluene + 2 NAD+ + H2O (R08042, EC 1.-.-.-). Catalysed by N-ethylmaleimide reductase: PQV96_07885, PQV96_14040, PQV96_20850.
* 5-Fluoromuconolactone <=> 2-Maleylacetate. 5-Fluoromuconolactone + H2O <=> 2-Maleylacetate + Hydrofluoric acid (R08120, EC 3.1.1.45). Catalysed by carboxymethylenebutenolidase: PQV96_19245.
* 3-Fluoro-cis,cis-muconate <=> 4-Fluoromuconolactone (R08116, EC 5.5.1.1). Catalysed by muconate cycloisomerase: PQV96_10465.
* 4-Fluoromuconolactone <=> 2-Maleylacetate. 4-Fluoromuconolactone + H2O <=> 2-Maleylacetate + Hydrofluoric acid (R08121, EC 3.1.1.45). Catalysed by carboxymethylenebutenolidase: PQV96_19245.
* 2,3,5-Trichlorodienelactone <=> 2,3,5-Trichloromaleylacetate. 2,3,5-Trichlorodienelactone + H2O <=> 2,3,5-Trichloromaleylacetate (R09136, EC 3.1.1.45). Catalysed by carboxymethylenebutenolidase: PQV96_19245.
* 3-Chloro-2-methyldienelactone <=> 3-Chloro-2-methylmaleylacetate. 3-Chloro-2-methyldienelactone + H2O <=> 3-Chloro-2-methylmaleylacetate (R09220, EC 3.1.1.45). Catalysed by carboxymethylenebutenolidase: PQV96_19245.
* 2-Chloro-5-methyl-cis-dienelactone <=> 2-Chloro-5-methylmaleylacetate. 2-Chloro-5-methyl-cis-dienelactone + H2O <=> 2-Chloro-5-methylmaleylacetate (R09222, EC 3.1.1.45). Catalysed by carboxymethylenebutenolidase: PQV96_19245.
* 3-O-Methylgallate <=> 2-Pyrone-4,6-dicarboxylate. 3-O-Methylgallate + Oxygen <=> 2-Pyrone-4,6-dicarboxylate + Methanol (R04280, EC 1.13.11.8). Catalysed by protocatechuate 4,5-dioxygenase, alpha chain: ligA; protocatechuate 4,5-dioxygenase, beta chain: PQV96_01125.
* Gallate <=> (1E)-4-Oxobut-1-ene-1,2,4-tricarboxylate. Gallate + Oxygen <=> (1E)-4-Oxobut-1-ene-1,2,4-tricarboxylate (R09565, EC 1.13.11.8). Catalysed by protocatechuate 4,5-dioxygenase, alpha chain: ligA; protocatechuate 4,5-dioxygenase, beta chain: PQV96_01125.
* 3-O-Methylgallate <=> 4-Carboxy-2-hydroxy-6-methoxy-6-oxohexa-2,4-dienoate. 3-O-Methylgallate + Oxygen <=> 4-Carboxy-2-hydroxy-6-methoxy-6-oxohexa-2,4-dienoate (R09272, EC 1.13.11.8). Catalysed by protocatechuate 4,5-dioxygenase, alpha chain: ligA; protocatechuate 4,5-dioxygenase, beta chain: PQV96_01125.
* Methanesulfonic acid <=> Sulfite. Methanesulfonic acid + Reduced FMN + Oxygen <=> FMN + Sulfite + H2O + Formaldehyde (R10206, EC 1.14.14.34, 1.14.14.5). Catalysed by FMN reductase: ssuE (PQV96_09865), msuE (PQV96_19885); alkanesulfonate monooxygenase: ssuD (PQV96_09850).
* 3,24-Dioxocholest-4-en-26-oyl-CoA <=> 3-Oxochol-4-en-24-oyl-CoA. 3,24-Dioxocholest-4-en-26-oyl-CoA + CoA <=> 3-Oxochol-4-en-24-oyl-CoA + Propanoyl-CoA (R13467, EC 2.3.1.16). Catalysed by acetyl-CoA acyltransferase: PQV96_11875, PQV96_17000, PQV96_07015, PQV96_17545.
* 3,22-Dioxochol-4-en-24-oyl-CoA <=> 3-Oxopregnene-20-carboxyl-CoA. 3,22-Dioxochol-4-en-24-oyl-CoA + CoA <=> 3-Oxopregnene-20-carboxyl-CoA + Acetyl-CoA (R13471, EC 2.3.1.16). Catalysed by acetyl-CoA acyltransferase: PQV96_11875, PQV96_17000, PQV96_07015, PQV96_17545.
* (2E)-3-[(3aS,4S,5R,7aS)-5-Hydroxy-7a-methyl-1-oxooctahydro-1H-inden-4-yl]prop-2-enoyl-CoA <=> 3-[(3aS,4S,5R,7aS)-5-Hydroxy-7a-methyl-1-oxooctahydro-1H-inden-4-yl]-3-hydroxypropanoyl-CoA. (2E)-3-[(3aS,4S,5R,7aS)-5-Hydroxy-7a-methyl-1-oxooctahydro-1H-inden-4-yl]prop-2-enoyl-CoA + H2O <=> 3-[(3aS,4S,5R,7aS)-5-Hydroxy-7a-methyl-1-oxooctahydro-1H-inden-4-yl]-3-hydroxypropanoyl-CoA (R13477, EC 4.2.1.-). Catalysed by enoyl-CoA hydratase: PQV96_15570.
* 3-[(3aS,4S,5R,7aS)-5-Hydroxy-7a-methyl-1-oxooctahydro-1H-inden-4-yl]-3-oxopropanoyl-CoA <=> (3aS,4S,5R,7aS)-5-Hydroxy-7a-methyl-1-oxooctahydro-1H-indene-4-carboxyl-CoA + Acetyl-CoA. 3-[(3aS,4S,5R,7aS)-5-Hydroxy-7a-methyl-1-oxooctahydro-1H-inden-4-yl]-3-oxopropanoyl-CoA + CoA <=> (3aS,4S,5R,7aS)-5-Hydroxy-7a-methyl-1-oxooctahydro-1H-indene-4-carboxyl-CoA + Acetyl-CoA (R13479, EC 2.3.1.16). Catalysed by acetyl-CoA acyltransferase: PQV96_11875, PQV96_17000, PQV96_07015, PQV96_17545.
* 9-Carboxy-6-methyl-3,7-dioxononanoyl-CoA <=> 7-Carboxy-4-methyl-5-oxoheptanoyl-CoA. 9-Carboxy-6-methyl-3,7-dioxononanoyl-CoA + CoA <=> 7-Carboxy-4-methyl-5-oxoheptanoyl-CoA + Acetyl-CoA (R13483, EC 2.3.1.16). Catalysed by acetyl-CoA acyltransferase: PQV96_11875, PQV96_17000, PQV96_07015, PQV96_17545.

[Other genes on the map]
* PQV96_03510: RbsD/FucU domain-containing protein [K02431; EC 5.1.3.29]
* PQV96_07110: 2Fe-2S iron-sulfur cluster-binding protein [K04755]
* fdx (PQV96_10675): ISC system 2Fe-2S type ferredoxin [K04755]

[Modules complete in this genome]
* Pentose phosphate pathway, non-oxidative phase, fructose-6P => ribose-5P (M00007)
* Denitrification, nitrate => nitrogen (M00529)
* Benzene/toluene degradation, benzene => catechol / toluene => 3-methylcatechol (M00547)
* Assimilatory nitrate reduction, nitrate => ammonia (M00531)
* Dissimilatory nitrate reduction, nitrate => ammonia (M00530)
* CAM (Crassulacean acid metabolism), dark (M00168)
* Reductive pentose phosphate cycle (Calvin cycle) (M00165)
* Methylcitrate cycle (M00982)
